Carbohydrates and related molecules in an organism or community that the file does not name
Subsystem of SRR9220655.asm1 (Gibbons-Lab/2021_microbiome_course_data), a genome-scale metabolic model of an organism or community that the file does not name. It holds 13 reactions and 11 genes.
The model file names no subsystems; reactions are grouped by the subsystem or pathway that their identifiers have in BiGG, VMH, KEGG or MetaCyc, so a group may be only a fragment of its pathway.

reaction | equation | compartment | EC | gene rule | PMID
Aldehyde dehydrogenase  propanal  NAD | H2O + Nicotinamide adenine dinucleotide + Propanal -> 2 H+ + Nicotinamide adenine dinucleotide - reduced + Propionate (n-C3:0) | cytosol | - | k141_15_96 | -
Aldehyde dehydrogenase  aminoacetaldehyde  NAD | Aminoacetaldehyde C2H5NO + H2O + Nicotinamide adenine dinucleotide -> Glycine + 2 H+ + Nicotinamide adenine dinucleotide - reduced | cytosol | - | k141_15_96 | -
Arabinose reductase | L-Arabinose + H+ + Nicotinamide adenine dinucleotide phosphate - reduced <-> L Arabinitol + Nicotinamide adenine dinucleotide phosphate | cytosol | 1.1.1.2, 1.1.1.21 | k141_45_122 | -
Beta glucosidase  cellobiose | Cellobiose + H2O -> 2 D-Glucose | extracellular space | 3.2.1.21, 3.2.1.74 | k141_1_31 or k141_47_184 | -
Beta glucosidase  methyl alpha D glucoside | H2O + Alpha Methyl D glucoside -> D-Glucose + Methanol | extracellular space | 3.2.1.21 | k141_47_184 | -
Beta glucosidase | H2O + Beta Methylglucoside -> D-Glucose + Methanol | extracellular space | 3.2.1.21 | k141_47_184 | -
FORAMD | Formamide + H2O -> Formate + Ammonium | cytosol | 3.5.1.49 | k141_3_31 | -
Glyoxalate carboligase | 2 Glyoxylate + H+ -> 2 Hydroxy 3 oxopropanoate + CO2 | cytosol | 4.1.1.47 | k141_36_161 | -
2 hydroxy 3 oxopropionate reductase  NAD | (R)-Glycerate + Nicotinamide adenine dinucleotide <-> 2 Hydroxy 3 oxopropanoate + H+ + Nicotinamide adenine dinucleotide - reduced | cytosol | 1.1.1.60 | k141_20_27 | -
Gluconokinase | ATP + D Gluconate <-> 6-Phospho-D-gluconate + ADP + H+ | cytosol | 2.7.1.12 | k141_34_110 | -
Maltodextrin glucosidase  dextrin | Dextrin + 2 H2O -> 2 D-Glucose | cytosol | - | k141_15_68 | -
B phosphoglucomutase | Beta D glucose 6 phosphate <-> Beta D Glucose 1 phosphate | cytosol | 5.4.2.6 | k141_17_14 | -
Salicin 6 phosphate glucohydrolase | H2O + Salicin 6-phosphate -> 2 Hydroxymethyl phenol + D-Glucose 6-phosphate | cytosol | 3.2.1.86 | k141_47_184 or k141_47_185 or (k141_47_184 and k141_47_185) | -